Valine, leucine and isoleucine biosynthesis in Prevotella sp. P4-51 & PA-67 & P5-64 & P5-108 & CAG:474 (metagenomic species pangenome msp_0136)
Subsystem of Gut microbiome atlas model msp_0136, a genome-scale metabolic model of Prevotella sp. P4-51 & PA-67 & P5-64 & P5-108 & CAG:474 (metagenomic species pangenome msp_0136). It holds 13 reactions.
The model file names no subsystems; reactions are grouped by the subsystem or pathway that their identifiers have in BiGG, VMH, KEGG or MetaCyc, so a group may be only a fragment of its pathway.

- NADH + CO2 + 2-Oxobutyrate <=> NAD + D-erythro-3-Methylmalate in the cytosol. rxn00735 (EC 1.1.1.85), no gene assigned.
- H2O + Citraconate <=> D-erythro-3-Methylmalate in the cytosol. rxn02751, no gene assigned.
- Pyruvate + L-Valine <=> L-Alanine + 3-Methyl-2-oxobutanoate in the cytosol. L-Valine:pyruvate aminotransferase (EC 2.6.1.66), no gene assigned.
- H2O + Acetyl-CoA + 3-Methyl-2-oxobutanoate => CoA + H+ + 2-Isopropylmalate in the cytosol. 3-Carboxy-3-hydroxy-4-methylpentanoate 3-methyl-2-oxobutanoate-lyase (EC 2.3.3.13, 4.1.3.12), no gene assigned.
- 2-Isopropylmalate <=> H2O + 2-Isopropylmaleate in the cytosol. 2-Isopropylmalate hydro-lyase (EC 4.2.1.33), no gene assigned.
- 3-Isopropylmalate <=> H2O + 2-Isopropylmaleate in the cytosol. 3-Isopropylmalate hydro-lyase (EC 4.2.1.33), no gene assigned.
- NAD + 3-Isopropylmalate <=> NADH + H+ + 2-isopropyl-3-oxosuccinate in the cytosol. 3-Isopropylmalate:NAD+ oxidoreductase (EC 1.1.1.85), no gene assigned.
- NADPH + H+ + 2-Oxo-3-hydroxyisovalerate => NADP + 2,3-Dihydroxy-isovalerate in the cytosol. (R)-2,3-Dihydroxy-3-methylbutanoate:NADP+ oxidoreductase (EC 1.1.1.86), no gene assigned.
- H2O + Pyruvate + Acetyl-CoA => CoA + H+ + D-Citramalate in the cytosol. rxn05109 (EC 2.3.3.-, 2.3.1.182), no gene assigned.
- D-Citramalate <=> H2O + Citraconate in the cytosol. (R)-2-Methylmalate hydro-lyase (EC 4.2.1.35), no gene assigned.
- Pyruvate + H+ + 2-Oxobutyrate => CO2 + 2-Aceto-2-hydroxybutanoate in the cytosol. 2-aceto-2-hydroxybutanoate synthase (EC 4.1.3.18), no gene assigned.
- 2-Aceto-2-hydroxybutanoate <=> (R)-3-Hydroxy-3-methyl-2-oxopentanoate in the cytosol. (S)-2-Aceto-2-hydroxybutanoate:NADP+ oxidoreductase (isomerizing) (EC 1.1.1.86, 5.4.99.3), no gene assigned.
- NADPH + H+ + (R)-3-Hydroxy-3-methyl-2-oxopentanoate => NADP + 2,3-Dihydroxy-3-methylvalerate in the cytosol. (R)-2,3-Dihydroxy-3-methylpentanoate:NADP+ oxidoreductase (EC 1.1.1.86), no gene assigned.